Vitamin A metabolism in Helicobacter pylori CPY3281
Subsystem of AGORA2 Helicobacter pylori CPY3281, a genome-scale metabolic model of Helicobacter pylori CPY3281, version 2.01. It holds 3 reactions and 3 genes.
Reactions are grouped by the subsystem they have in other AGORA2 strains.

1. Long-Chain-Alcohol O-Fatty-Acyltransferase, EC 2.3.1.75, 2.3.1.76, 2.3.1.135
   Palmitoyl-CoA (n-C16:0CoA) + 11-cis-retinol ⇌ 11-Cis-Retinyl-Palmitate + CoA  (cytoplasm)
   Genes: DV60_RS07525 or WP_001869568.1

2. Retinol Dehydrogenase (All-Trans), EC 1.1.1.1, 1.1.1.105
   NAD+ + All-trans-Retinol ⇌ H+ + NADH + All-trans-Retinal  (cytoplasm)
   Genes: DV60_RS05110

3. Acyl-CoA:retinol O-acyltransferase
   Acyl coenzyme A + All-trans-Retinol ⇌ Retinyl Ester + CoA + H+  (cytoplasm)
   Genes: DV60_RS07525 or WP_001869568.1

Genes: DV60_RS07525, WP_001869568.1, DV60_RS05110